45067.5 (emmamglass/PATHGENN): Fatty acid elongation
Organism: Legionella lansingensis
21 reactions and 11 genes.
The model file names no subsystems; reactions are grouped by the subsystem or pathway that their identifiers have in BiGG, VMH, KEGG or MetaCyc, so a group may be only a fragment of its pathway.
Identifiers like cyb:CYB_0112 are KEGG genes, often of other species, which seem to stand in for this genome's matching genes.

1. (3R)-3-Hydroxyacyl-CoA:NADP+ oxidoreductase, EC 1.1.1.330, 1.1.1.36
   (R)-3-Hydroxyacyl-CoA + NADP ⇌ 3-Oxoacyl-CoA + NADPH + H+  (cytosol)
   Genes: llg:44548918_02423 or llg:44548918_02424

2. Palmitoyl-Coa Deacylase, EC 3.1.2.2, 3.1.2.22
   H2O + Palmitoyl-CoA → Palmitate + CoA + H+  (cytosol)
   Genes: cyb:CYB_0112

3. 3-ketoacyl-CoA thiolase, EC 2.3.1.16
   3-Oxododecanoyl-CoA + CoA ⇌ Acetyl-CoA + Decanoyl-CoA  (cytosol)
   Genes: llg:44548918_01116

4. Acetyl-Coa C-Acyltransferase, Putative / 3-Ketoacyl-Coa Thiolase, Putative, EC 2.3.1.16, 2.3.1.9
   Butyryl-CoA + Acetyl-CoA ⇌ 3-Oxohexanoyl-CoA + CoA  (cytosol)
   Genes: llg:44548918_01966 or llg:44548918_01116 or llg:44548918_01188 or llg:44548918_02053

5. 3-Hydroxyacyl-Coa Dehydrogenase (C6:0), EC 1.1.1.211, 1.1.1.35
   NADH + H+ + 3-Oxohexanoyl-CoA ⇌ NAD + (S)-Hydroxyhexanoyl-CoA  (cytosol)
   Genes: llg:44548918_01189 or llg:44548918_01115

6. Enoyl-Coa Hydratase (C6:0), EC 4.2.1.-, 4.2.1.17, 4.2.1.74
   (S)-Hydroxyhexanoyl-CoA ⇌ (2E)-Hexenoyl-CoA + H2O  (cytosol)
   Genes: llg:44548918_01649 or llg:44548918_01189 or dex:HWD60_13890

7. 3-ketoacyl-CoA thiolase, EC 2.3.1.155, 2.3.1.16
   3-Oxopalmitoyl-CoA + CoA ⇌ Acetyl-CoA + Myristoyl-CoA  (cytosol)
   Genes: llg:44548918_01116

8. Acetyl-Coa C-Acyltransferase, Putative / 3-Ketoacyl-Coa Thiolase, Putative, EC 2.3.1.16
   Acetyl-CoA + Hexanoyl-CoA ⇌ 3-Oxooctanoyl-CoA + CoA  (cytosol)
   Genes: llg:44548918_01116

9. 3-Hydroxyacyl-Coa Dehydrogenase (C8:0), EC 1.1.1.211, 1.1.1.35
   NADH + H+ + 3-Oxooctanoyl-CoA ⇌ NAD + (S)-Hydroxyoctanoyl-CoA  (cytosol)
   Genes: llg:44548918_01189 or llg:44548918_01115

10. Enoyl-Coa Hydratase (C8:0), EC 4.2.1.17, 4.2.1.74
   (S)-Hydroxyoctanoyl-CoA ⇌ (2E)-Octenoyl-CoA + H2O  (cytosol)
   Genes: llg:44548918_01649 or llg:44548918_01189 or dex:HWD60_13890

11. 3-ketoacyl-CoA thiolase, EC 2.3.1.16
   3-Oxotetradecanoyl-CoA + CoA ⇌ Acetyl-CoA + Lauroyl-CoA  (cytosol)
   Genes: llg:44548918_01116

12. 3-ketoacyl-CoA thiolase, EC 2.3.1.16
   3-Oxodecanoyl-CoA + CoA ⇌ Acetyl-CoA + Octanoyl-CoA  (cytosol)
   Genes: llg:44548918_01116

13. 3-Hydroxyacyl-Coa Dehydrogenase (C12:0), EC 1.1.1.211, 1.1.1.35
   NADH + H+ + 3-Oxododecanoyl-CoA ⇌ NAD + (S)-3-Hydroxydodecanoyl-CoA  (cytosol)
   Genes: llg:44548918_01189 or llg:44548918_01115

14. Enoyl-Coa Hydratase (C12:0), EC 4.2.1.17, 4.2.1.74
   (S)-3-Hydroxydodecanoyl-CoA ⇌ (2E)-Dodecenoyl-CoA + H2O  (cytosol)
   Genes: llg:44548918_01649 or llg:44548918_01189 or dex:HWD60_13890

15. 3-Hydroxyacyl-Coa Dehydrogenase (C14:0), EC 1.1.1.211, 1.1.1.35
   NADH + H+ + 3-Oxotetradecanoyl-CoA ⇌ NAD + (S)-3-Hydroxytetradecanoyl-CoA  (cytosol)
   Genes: llg:44548918_01189 or llg:44548918_01115

16. Enoyl-Coa Hydratase (C14:0), EC 4.2.1.17, 4.2.1.74
   (S)-3-Hydroxytetradecanoyl-CoA ⇌ (2E)-Tetradecenoyl-CoA + H2O  (cytosol)
   Genes: llg:44548918_01649 or llg:44548918_01189 or dex:HWD60_13890

17. 3-Hydroxyacyl-Coa Dehydrogenase (C16:0), EC 1.1.1.211, 1.1.1.35
   NADH + H+ + 3-Oxopalmitoyl-CoA ⇌ NAD + (S)-3-Hydroxyhexadecanoyl-CoA  (cytosol)
   Genes: llg:44548918_01189 or llg:44548918_01115

18. Enoyl-Coa Hydratase (C16:0), EC 4.2.1.17, 4.2.1.74
   (S)-3-Hydroxyhexadecanoyl-CoA ⇌ (2E)-Hexadecenoyl-CoA + H2O  (cytosol)
   Genes: llg:44548918_01649 or llg:44548918_01189 or dex:HWD60_13890

19. 3-Hydroxyacyl-Coa Dehydrogenase (C10:0), EC 1.1.1.211, 1.1.1.35
   NADH + H+ + 3-Oxodecanoyl-CoA ⇌ NAD + (S)-Hydroxydecanoyl-CoA  (cytosol)
   Genes: llg:44548918_01115

20. Enoyl-Coa Hydratase (C10:0), EC 4.2.1.17, 4.2.1.74
   (S)-Hydroxydecanoyl-CoA ⇌ (2E)-Decenoyl-CoA + H2O  (cytosol)
   Genes: llg:44548918_01649 or llg:44548918_01189 or dex:HWD60_13890

21. (3S)-3-Hydroxyacyl-CoA hydro-lyase, EC 4.2.1.-, 4.2.1.134, 4.2.1.17
   (S)-3-Hydroxyacyl-CoA ⇌ trans-2-Enoyl-CoA + H2O  (cytosol)
   Genes: dex:HWD60_13890